Citric acid cycle in Lactobacillus casei A2 362
Subsystem of AGORA2 Lactobacillus casei A2 362, a genome-scale metabolic model of Lactobacillus casei A2 362, version 2.01. It holds 9 reactions and 12 genes.
Reactions are grouped by the subsystem they have in other AGORA2 strains.

1. Citrate Lyase (CITL), EC 4.1.3.6
   Citrate -> Acetate + Oxaloacetate  (cytoplasm)
   Genes: LCA2362_RS0110320 or LCA2362_RS0110325 or LCA2362_RS0110315
   Rhea 10763; KEGG R00362; MetaNetX MNXR96731

2. ITP oxaloacetate carboxy lyase adding ITP phosphoenolpyruvate forming, irreversible (OAACLi)
   ITP(3-) + Oxaloacetate -> Carbon dioxide + IDP(3-) + Phosphoenolpyruvate  (cytoplasm)
   Genes: WP_003579476.1 or LCA2362_RS0105500

3. phosphoenolpyruvate carboxykinase (PPCKr), EC 4.1.1.49
   ATP + Oxaloacetate <-> ADP + Carbon dioxide + Phosphoenolpyruvate  (cytoplasm)
   Genes: LCA2362_RS0104020
   MetaNetX MNXR4383

4. fumarate reductase (FRD2), EC 1.3.99.1
   Fumarate + Menaquinol 8 -> Menaquinone 8 + Succinate  (cytoplasm)
   Genes: unknown genes and LCA2362_RS0107270 and unknown gene
   MetaNetX MNXR26704

5. succinate dehydrogenase (SUCD1), EC 1.3.5.2
   Flavin adenine dinucleotide oxidized + Succinate <-> Flavin adenine dinucleotide reduced + Fumarate  (cytoplasm)
   Genes: LCA2362_RS0107270
   MetaNetX MNXR82874

6. fumarate reductase (FRD3), EC 1.3.99.1
   2-Demethylmenaquinol 8 + Fumarate -> 2-Demethylmenaquinone 8 + Succinate  (cytoplasm)
   Genes: unknown gene and LCA2362_RS0107270 and unknown genes
   MetaNetX MNXR69006

7. succinate dehydrogenase (irreversible) (SUCDi), EC 1.3.5.2
   Ubiquinone-8 + Succinate -> Fumarate + Ubiquinol-8  (cytoplasm)
   Genes: LCA2362_RS0107270 and unknown genes
   MetaNetX MNXR69008

8. Fumarase (FUM), EC 4.2.1.2
   Fumarate + Water <-> L-malate  (cytoplasm)
   Genes: WP_003580894.1 or LCA2362_RS0110890
   Rhea 12463; KEGG R01082; MetaNetX MNXR99705

9. malic enzyme (NAD) (ME1), EC 1.1.1.38
   L-malate + Nicotinamide adenine dinucleotide -> Carbon dioxide + Nicotinamide adenine dinucleotide - reduced + Pyruvate  (cytoplasm)
   Genes: LCA2362_RS0100675 or WP_003578013.1 or WP_003577101.1
   MetaNetX MNXR3470

Genes: LCA2362_RS0110320, LCA2362_RS0110325, LCA2362_RS0110315, LCA2362_RS0107270, WP_003580894.1, LCA2362_RS0110890, LCA2362_RS0100675, WP_003578013.1, WP_003577101.1, WP_003579476.1, LCA2362_RS0105500, LCA2362_RS0104020